One subsystem of 471876.6 (emmamglass/Bacterial_Pathogens_GENRE_Database), a genome-scale metabolic model of Streptococcus pyogenes NZ131: 4 reactions and 4 genes.
The model file names no subsystems; reactions are grouped by the subsystem or pathway that their identifiers have in BiGG, VMH, KEGG or MetaCyc, so a group may be only a fragment of its pathway.
The model names genes by KEGG entries, such as soz:Spy49_0637. These are probably homologs, not this organism's own genes.

reaction | equation | compartment | EC | gene rule | PMID
Cytosol Aminopeptidase | R-S-Cysteinylglycine + H2O <=> R-S-Alanine + Glycine | cytosol | 3.4.11.1, 3.4.11.2, 3.4.11.23 | soz:Spy49_0981c | -
L-cysteinylglycine dipeptidase | Cys-Gly + H2O <=> L-Cysteine + Glycine | cytosol | 3.4.11.1, 3.4.11.2, 3.4.11.23 | soz:Spy49_0981c | -
Glutathione Reductase (Nadph) | Oxidized glutathione + NADPH + H+ <=> NADP + 2 GSH | cytosol | 1.6.4.2, 1.8.1.7 | soz:Spy49_0637 | -
GLUTATHIONE PEROXIDASE 6 | H2O2 + 2 GSH => 2 H2O + Oxidized glutathione | cytosol | 1.11.1.9 | hdn:Hden_1961 or soz:Spy49_0511c | -

Subsystem: Glutathione metabolism